One subsystem of 1759399.3 (emmamglass/PATHGENN), a genome-scale metabolic model of Streptococcus sp. A12: 3 reactions and 4 genes.
The model file names no subsystems; reactions are grouped by the subsystem or pathway that their identifiers have in BiGG, VMH, KEGG or MetaCyc, so a group may be only a fragment of its pathway.
The model names genes by KEGG entries, such as metz:METMT2_0819. These are probably homologs, not this organism's own genes.

1. UDP-N-acetylmuramate:L-alanine ligase (ADP-forming), EC 6.3.2.8
   ATP + L-Alanine + UDP-MurNAc -> UDP-N-acetylmuramoyl-L-alanine + ADP + Phosphate + H+  (cytosol)
   Genes: metz:METMT2_0819 or stra:ATM98_04720

2. UDP-N-acetylmuramoyl-L-alanine:D-glutamate ligase(ADP-forming), EC 6.3.2.9
   UDP-N-acetylmuramoyl-L-alanine + ATP + D-Glutamate -> UDP-N-acetylmuramoyl-L-alanyl-D-glutamate + ADP + Phosphate + H+  (cytosol)
   Genes: stra:ATM98_00385

3. Glutamate Racemase, EC 5.1.1.3
   L-Glutamate <-> D-Glutamate  (cytosol)
   Genes: stra:ATM98_04660

Genes: metz:METMT2_0819, stra:ATM98_04720, stra:ATM98_04660, stra:ATM98_00385

Subsystem: D-Glutamine and D-glutamate metabolism